SRR9274819.asm1 (Gibbons-Lab/2021_microbiome_course_data): Valine, leucine, and isoleucine metabolism
Organism: an organism or community that the file does not name
20 reactions and 16 genes.
The model file names no subsystems; reactions are grouped by the subsystem or pathway that their identifiers have in BiGG, VMH, KEGG or MetaCyc, so a group may be only a fragment of its pathway.

- (S)-3-Hydroxyisobutyryl-CoA + H2O => 3-Hydroxy-2-methylpropanoate + CoA + H+ in the cytosol. 3-hydroxyisobutyryl-CoA hydrolase (EC 3.1.2.4), no gene assigned.
- 2 Isobutyryl-CoA + O2 => 2 2-Methylprop-2-enoyl-CoA + 2 H2O in the cytosol. Acyl CoA dehydrogenase  isobutyryl CoA (EC 1.3.99.2), no gene assigned.
- (R)-2,3-Dihydroxy-3-methylbutanoate => 3-Methyl-2-oxobutanoate + H2O in the cytosol. Dihydroxy-acid dehydratase (2,3-dihydroxy-3-methylbutanoate) (EC 4.2.1.9), encoded by k141_35_6.
- 3-Methyl-2-oxobutanoate + Acetyl-CoA + H2O => 3-Carboxy-3-hydroxy-4-methylpentanoate + CoA + H+ in the cytosol. 2-isopropylmalate synthase (EC 2.3.3.13), encoded by k141_38_19.
- 2-Isopropylmaleate + H2O <=> 3-Carboxy-3-hydroxy-4-methylpentanoate in the cytosol. 2-isopropylmalate hydratase (EC 4.2.1.33), encoded by k141_8_17 or k141_8_18 or (k141_8_17 and k141_8_18).
- 2-Oxoglutarate + L-Valine <=> 3-Methyl-2-oxobutanoate + L-Glutamate in the cytosol. Valine transaminase (EC 2.6.1.42, 2.6.1.6), encoded by k141_59_88.
- 3-Methyl-2-oxobutanoate + L-Alanine <=> Pyruvate + L-Valine in the cytosol. Valine-pyruvate aminotransferase (EC 2.6.1.66), encoded by k141_36_12 or k141_50_16.
- 2-Oxobutanoate + H+ + Pyruvate => (S)-2-Aceto-2-hydroxybutanoate + CO2 in the cytosol. 2-aceto-2-hydroxybutanoate synthase (EC 2.2.1.6), encoded by k141_56_11 or k141_56_12 or (k141_56_11 and k141_56_12).
- (S)-2-Aceto-2-hydroxybutanoate + H+ + NADPH <=> (R)-2,3-Dihydroxy-3-methylpentanoate + NADP+ in the cytosol. Ketol-acid reductoisomerase (2-Acetolactate) (EC 1.1.1.86), encoded by k141_38_58 or k141_38_59.
- (R)-2,3-Dihydroxy-3-methylpentanoate => (S)-3-Methyl-2-oxopentanoate + H2O in the cytosol. Dihydroxy-acid dehydratase (2,3-dihydroxy-3-methylpentanoate) (EC 4.2.1.9), encoded by k141_35_6.
- 2-Oxoglutarate + L-Isoleucine <=> (S)-3-Methyl-2-oxopentanoate + L-Glutamate in the cytosol. Isoleucine transaminase (EC 2.6.1.42), encoded by k141_59_88.
- 2-Oxoglutarate + L-Leucine <=> 4-Methyl-2-oxopentanoate + L-Glutamate in the cytosol. Leucine transaminase (EC 2.6.1.42, 2.6.1.6, 2.6.1.67), encoded by k141_59_88.
- H+ + 2 Pyruvate => (S)-2-Acetolactate + CO2 in the cytosol. Acetolactate synthase (EC 2.2.1.6), encoded by k141_56_11 or k141_56_12 or (k141_56_11 and k141_56_12).
- (R)-2,3-Dihydroxy-3-methylbutanoate + NADP+ <=> (S)-2-Acetolactate + H+ + NADPH in the cytosol. Ketol-acid reductoisomerase (2,3-dihydroxy-3-methylbutanoate) (EC 1.1.1.383, 1.1.1.86), encoded by k141_38_58 or k141_38_59.
- 2 methylbutyraldehyde + NADH <=> H+ + Isobutanol + NAD+ in the cytosol. IBHH, encoded by k141_23_152 or k141_23_59.
- 3-Carboxy-2-hydroxy-4-methylpentanoate + NAD+ => 3-Carboxy-4-methyl-2-oxopentanoate + H+ + NADH in the cytosol. 3-isopropylmalate dehydrogenase (EC 1.1.1.85), encoded by k141_10_14.
- 3-Carboxy-4-methyl-2-oxopentanoate + H+ => 4-Methyl-2-oxopentanoate + CO2 in the cytosol. 2-Oxo-4-methyl-3-carboxypentanoate decarboxylation (EC 1.1.1.85), encoded by k141_10_14 (can also be spontaneous).
- 3-Carboxy-2-hydroxy-4-methylpentanoate <=> 2-Isopropylmaleate + H2O in the cytosol. 3-isopropylmalate dehydratase (EC 4.2.1.33), encoded by k141_8_17 or k141_8_18 or (k141_8_17 and k141_8_18).
- L-Threonine => 2-Oxobutanoate + Ammonium in the cytosol. L-threonine deaminase (EC 4.3.1.19), encoded by k141_36_139 or k141_3_2 or k141_56_11 or k141_56_12.
- 2-Oxobutanoate + Hydroxy ethyl Thiamin diphosphate => (S)-2-Aceto-2-hydroxybutanoate + Thiamine diphosphate in the cytosol. Isoleucine biosynthesi step i, encoded by k141_56_11 or (k141_56_11 and k141_56_12).

Genes: k141_56_11, k141_56_12, k141_35_6, k141_23_152, k141_23_59, k141_59_88, k141_10_14, k141_8_17, k141_8_18, k141_38_19, k141_38_58, k141_38_59, k141_36_139, k141_3_2, k141_36_12, k141_50_16